A KEGG organism pathway
Organism: Enterococcus faecium ATCC 8459 = NRRL B-2354 (Prokaryotes > Bacteria > Bacilli > Enterococcus)
Genes are placed on KEGG's reference pathway by orthology. The organism may not use every step.

Reaction sequence 1:
Step 1: Acetyl-CoA <=> Acetyl phosphate. Acetyl-CoA + Orthophosphate <=> CoA + Acetyl phosphate (R00230, EC 2.3.1.8). Catalysed by phosphate acetyltransferase: M7W_840.
Step 2: Acetyl phosphate <=> Acetate. ATP + Acetate <=> ADP + Acetyl phosphate (R00315, EC 2.7.2.1). Catalysed by acetate kinase: M7W_2470.

Further reactions:
- Acetyl-CoA => Malonyl-CoA. ATP + Acetyl-CoA + HCO3- <=> ADP + Orthophosphate + Malonyl-CoA (R00742, EC 6.4.1.2). Catalysed by acetyl-CoA carboxylase, biotin carboxylase subunit: M7W_1451; acetyl-CoA carboxylase carboxyl transferase subunit alpha: M7W_1453; acetyl-CoA carboxylase carboxyl transferase subunit beta: M7W_1452; acetyl-CoA carboxylase biotin carboxyl carrier protein: M7W_1449.
- Acetyl-CoA => Pyruvate. 2 Reduced ferredoxin + Acetyl-CoA + CO2 + 2 H+ <=> 2 Oxidized ferredoxin + Pyruvate + CoA (R01196, EC 1.2.7.1). Catalysed by pyruvate-ferredoxin/flavodoxin oxidoreductase: M7W_1240.
- Acetyl-CoA => Pyruvate. Pyruvate + CoA + Oxidized flavodoxin <=> Acetyl-CoA + CO2 + Reduced flavodoxin (R10866, EC 1.2.8.1). Catalysed by pyruvate-ferredoxin/flavodoxin oxidoreductase: M7W_1240.
- Pyruvate => Oxaloacetate. ATP + Pyruvate + HCO3- <=> ADP + Orthophosphate + Oxaloacetate (R00344, EC 6.4.1.1). Catalysed by pyruvate carboxylase: M7W_1733.
- Formate + Tetrahydrofolate => 10-Formyltetrahydrofolate. Tetrahydrofolate + Formate + ATP <=> ADP + Orthophosphate + 10-Formyltetrahydrofolate (R00943, EC 6.3.4.3). Catalysed by formate--tetrahydrofolate ligase: M7W_1851.
- 10-Formyltetrahydrofolate => 5,10-Methenyltetrahydrofolate. 5,10-Methenyltetrahydrofolate + H2O <=> 10-Formyltetrahydrofolate + H+ (R01655, EC 3.5.4.9). Catalysed by methylenetetrahydrofolate dehydrogenase (NADP+) / methenyltetrahydrofolate cyclohydrolase: M7W_2121.
- 5,10-Methenyltetrahydrofolate => 5,10-Methylenetetrahydrofolate. 5,10-Methylenetetrahydrofolate + NADP+ <=> 5,10-Methenyltetrahydrofolate + NADPH (R01220, EC 1.5.1.5). Catalysed by methylenetetrahydrofolate dehydrogenase (NADP+) / methenyltetrahydrofolate cyclohydrolase: M7W_2121.

This pathway is Carbon fixation pathways in prokaryotes - Enterococcus faecium ATCC 8459 = NRRL B-2354.
KEGG pathway efm00720
Class: Metabolism > Energy metabolism

Carbon fixation is an important pathway for autotrophs living in various environments. Plants and cyanobacteria fix CO2 as organic compounds using solar energy mainly by the reductive pentose phosphate cycle (also called Calvin cycle, Calvin-Benson cycle, or Calvin-Benson-Bassham cycle). There are, at least, five additional carbon fixation pathways known to exist in autotrophic bacteria and archaea, which differ in reducing compounds, energy source, and oxygen sensitivity of enzymes. (i) The reductive citric acid cycle (Arnon-Buchanan cycle) is found in microaerophiles and anaerobes, such as green sulfur bacteria. In one complete turn of this cycle, four molecules of CO2 are fixed by the enzymes that are sensitive to oxygen, resulting in the production of one molecule of oxaloacetate, which is itself an intermediate of the cycle. (ii) The reductive acetyl-CoA pathway (Wood-Ljungdahl pathway) is found in strictly anaerobic bacteria and archaea (Proteobacteria, Planctomycetes, Spirochaetes, and Euryarchaeota), some of which are methane-forming. A bifunctional enzyme, carbon monoxide dehydrogenase/acetyl-CoA synthase, catalyzes the reactions from CO2 to CO and from CO2 to a methyl group, and then to generate acetyl-CoA. (iii) The 3-hydroxypropionate bicycle is found in some green non-sulphur bacteria of the family Chloroflexaceae. In one complete turn of this bicycle, three molecules of bicarbonate are converted into one molecule of pyruvate. In addition, this bicycle provides the secondary benefit of useful intermediates for biosynthesis: acetyl-CoA, glyoxylate, and succinyl-CoA. (iv) The hydroxypropionate-hydroxybutyrate cycle is found in aerobic Crenarchaeota, Acidianus, Metallosphaera, and Sulfolobales. Some of the intermediates and the carboxylation reactions are the same as in the 3-hydroxypropionate bicycle. One complete turn of this cycle generates two molecules of acetyl-CoA, one of which is reutilized in the the cycle and the other is removed for cell material biosynthesis. (v) The dicarboxylate-hydroxybutyrate cycle was named after its intermediates: succinate (a kind of dicarboxylate) and hydroxybutyrate. This cycle has been found only in Ignicoccus hospitals, a strictly anaerobic hyperthermophilic archaea. Recent genome study suggests that this cycle may exist in Desulfurococcales (to which Ignicoccus belongs) and Thermoproteales (a taxon close to the origin of archaea). The first half of the cycle, from acetyl-CoA to succinate-CoA, corresponds to the reductive citric acid cycle and the latter half of the cycle, from succinate-CoA to two molecules of acetyl-CoA, corresponds to the hydroxypropionate-hydroxybutyrate cycle.

Modules complete in this genome:
- Phosphate acetyltransferase-acetate kinase pathway, acetyl-CoA => acetate (M00579)
